One subsystem of filtered-Reactions.tbl (DriesClose/Validation-PaRMMoSaHN), a genome-scale metabolic model of an organism or community that the file does not name: 6 reactions and 1 gene.

1. fumarate reductase, EC 1.3.5.4
   Fumarate + Menaquinol 8 -> Succinate + Menaquinone 8  (cytosol)
   Genes: KMAKEL_16890

2. fumarate reductase complex (i.e. FRD, involved in anaerobic respiration, repressed in aerobic respiration), EC 1.3.5.1
   Succinate + Ubiquinone-8 -> Fumarate + Ubiquinol-8  (cytosol)
   Genes: KMAKEL_16890

3. fumarate reductase, EC 1.3.5.4
   Fumarate + 2-Demethylmenaquinol 8 -> Succinate + 2-Demethylmenaquinone 8  (cytosol)
   Genes: KMAKEL_16890

4. Succinic dehydrogenase, EC 1.3.5.1
   Succinate + Ubiquinone-6 -> Fumarate + Ubiquinol-6  (cytosol)
   Genes: KMAKEL_16890

5. succinate dehydrogenase (menaquinol 7:0 proton), EC 1.3.5.4
   Fumarate [cytosol] + mql7 [extracellular space] <-> Succinate [cytosol] + Menaquinone 7 [extracellular space]
   Genes: KMAKEL_16890

6. succinate dehydrogenase (methylmenaquinol 7: 0proton), EC 1.3.5.4
   Fumarate [cytosol] + methymenaquinol 7 [extracellular space] -> Succinate [cytosol] + methylmenaquinone 7 [extracellular space]
   Genes: KMAKEL_16890

Subsystem: aerobic respiration III (alternative oxidase pathway)